Inorganic Ion Transport and Metabolism in Escherichia coli str. K-12 substr. MG1655
Subsystem of testpFBAData (opencobra/cobratoolbox), a genome-scale metabolic model of Escherichia coli str. K-12 substr. MG1655. It holds 4 reactions and 3 genes.

1. Ammonia reversible transport
   Ammonium [extracellular space] -> Ammonium [cytosol] + fluxMeasure
   Genes: amtB (can also be spontaneous)

2. Ammonia reversible transport
   Ammonium [cytosol] -> Ammonium [extracellular space] + fluxMeasure
   Genes: amtB (can also be spontaneous)

3. Phosphate reversible transport via symport
   H+ [extracellular space] + Phosphate [extracellular space] -> H+ [cytosol] + Phosphate [cytosol] + fluxMeasure
   Genes: pitB or pitA

4. Phosphate reversible transport via symport
   H+ [cytosol] + Phosphate [cytosol] -> H+ [extracellular space] + Phosphate [extracellular space] + fluxMeasure
   Genes: pitB or pitA

Genes: amtB, pitB, pitA